Valine, leucine and isoleucine degradation - Rhodopseudomonas sp. P1
KEGG pathway rhoe00280
Organism: Rhodopseudomonas sp. P1 (Prokaryotes > Bacteria > Alphaproteobacteria > Rhodopseudomonas)
Projected from a reference pathway through KEGG orthologs, so not all of it need apply to this organism.
Only part of this genome's gene assignments is listed here.
Class: Metabolism > Amino acid metabolism

Leucine degradation, leucine => acetoacetate + acetyl-CoA (module M00036, partly present):
Step 1: L-Leucine <=> 4-Methyl-2-oxopentanoate. L-Leucine + 2-Oxoglutarate <=> 4-Methyl-2-oxopentanoate + L-Glutamate (R01090, EC 2.6.1.42). Catalysed by branched-chain amino acid aminotransferase: LRC39_22095.
Step 2: 4-Methyl-2-oxopentanoate + Enzyme N6-(lipoyl)lysine => [Dihydrolipoyllysine-residue (2-methylpropanoyl)transferase] S-(3-methylbutanoyl)dihydrolipoyllysine. Reaction R07601 then R07602.
Step 3: [Dihydrolipoyllysine-residue (2-methylpropanoyl)transferase] S-(3-methylbutanoyl)dihydrolipoyllysine => 3-Methylbutanoyl-CoA + Enzyme N6-(dihydrolipoyl)lysine. Reaction R04097.
Step 4: Enzyme N6-(dihydrolipoyl)lysine => Enzyme N6-(lipoyl)lysine. Enzyme N6-(dihydrolipoyl)lysine + NAD+ <=> Enzyme N6-(lipoyl)lysine + NADH + H+ (R07618, EC 1.8.1.4). Catalysed by dihydrolipoyl dehydrogenase: lpdA (LRC39_00920), lpdA (LRC39_14415).
Step 5: From the product of step 3: 3-Methylbutanoyl-CoA => 3-Methylcrotonyl-CoA. 3-Methylbutanoyl-CoA + FAD <=> 3-Methylcrotonyl-CoA + FADH2 (R04095, EC 1.3.8.7). Catalysed by acyl-CoA dehydrogenase: LRC39_02445, LRC39_02450, LRC39_08840.
Step 6: 3-Methylcrotonyl-CoA => 3-Methylglutaconyl-CoA. ATP + 3-Methylcrotonyl-CoA + HCO3- <=> ADP + Orthophosphate + 3-Methylglutaconyl-CoA (R04138, EC 6.4.1.4). Catalysed by 3-methylcrotonyl-CoA carboxylase beta subunit: LRC39_12915.
Step 7: 3-Methylglutaconyl-CoA <=> (S)-3-Hydroxy-3-methylglutaryl-CoA. Reaction R02085.
Step 8: (S)-3-Hydroxy-3-methylglutaryl-CoA => Acetoacetate. (S)-3-Hydroxy-3-methylglutaryl-CoA <=> Acetyl-CoA + Acetoacetate (R01360, EC 4.1.3.4). Catalysed by hydroxymethylglutaryl-CoA lyase: LRC39_12925.

Further reactions:
* (S)-2-Methylbutanoyl-CoA => 2-Methylbut-2-enoyl-CoA. (S)-2-Methylbutanoyl-CoA + Acceptor <=> 2-Methylbut-2-enoyl-CoA + Reduced acceptor (R03172, EC 1.3.8.7). Catalysed by acyl-CoA dehydrogenase: LRC39_02445, LRC39_02450, LRC39_08840.
* Acetyl-CoA <=> Acetoacetyl-CoA. 2 Acetyl-CoA <=> CoA + Acetoacetyl-CoA (R00238, EC 2.3.1.9). Catalysed by acetyl-CoA C-acetyltransferase: LRC39_16395.
* 2-Methylpropanoyl-CoA => 2-Methylprop-2-enoyl-CoA. 2-Methylpropanoyl-CoA + Acceptor <=> 2-Methylprop-2-enoyl-CoA + Reduced acceptor (R02661, EC 1.3.8.7). Catalysed by acyl-CoA dehydrogenase: LRC39_02445, LRC39_02450, LRC39_08840.
* (S)-3-Hydroxyisobutyrate <=> (S)-Methylmalonate semialdehyde. (S)-3-Hydroxyisobutyrate + NAD+ <=> (S)-Methylmalonate semialdehyde + NADH + H+ (R05066, EC 1.1.1.31). Catalysed by 3-hydroxyisobutyrate dehydrogenase: mmsB (LRC39_17655).
* Acetoacetate <=> Acetoacetyl-CoA. Succinyl-CoA + Acetoacetate <=> Succinate + Acetoacetyl-CoA (R00410, EC 2.8.3.5). Catalysed by 3-oxoacid CoA-transferase subunit A: LRC39_20985.
* L-Valine <=> 3-Methyl-2-oxobutanoic acid. L-Valine + 2-Oxoglutarate <=> 3-Methyl-2-oxobutanoic acid + L-Glutamate (R01214, EC 2.6.1.42). Catalysed by branched-chain amino acid aminotransferase: LRC39_22095.
* L-Isoleucine <=> (S)-3-Methyl-2-oxopentanoic acid. L-Isoleucine + 2-Oxoglutarate <=> (S)-3-Methyl-2-oxopentanoic acid + L-Glutamate (R02199, EC 2.6.1.42). Catalysed by branched-chain amino acid aminotransferase: LRC39_22095.
* L-3-Aminoisobutanoate <=> (S)-Methylmalonate semialdehyde. L-3-Aminoisobutanoate + 2-Oxoglutarate <=> (S)-Methylmalonate semialdehyde + L-Glutamate (R04188, EC 2.6.1.22). Catalysed by 4-aminobutyrate aminotransferase / (S)-3-amino-2-methylpropionate transaminase / 5-aminovalerate transaminase: gabT (LRC39_11730).
